Biosynthesis of cofactors - Burkholderia sp. YI23 (part 2 of 2)
KEGG pathway byi01240
Organism: Burkholderia sp. YI23 (Prokaryotes > Bacteria > Betaproteobacteria > Burkholderia)
Projected from a reference pathway through KEGG orthologs, so not all of it need apply to this organism.

## Cobalamin biosynthesis, aerobic, uroporphyrinogen III => precorrin 2 => cobyrinate a,c-diamide (module M00925, partly present)
10) Hydrogenobyrinate => Hydrogenobyrinate a,c diamide. Hydrogenobyrinate + 2 L-Glutamine + 2 ATP + 2 H2O <=> Hydrogenobyrinate a,c diamide + 2 Orthophosphate + 2 L-Glutamate + 2 ADP (R05224, EC 6.3.5.9). Catalysed by cobyrinic acid a,c-diamide synthase: cobB_cobQ.
11) Hydrogenobyrinate a,c diamide => Cob(II)yrinate a,c diamide. Hydrogenobyrinate a,c diamide + Cobalt ion + ATP + H2O <=> Cob(II)yrinate a,c diamide + Orthophosphate + ADP + H+ (R05227, EC 6.6.1.2). Catalysed by cobaltochelatase CobN: BYI23_B004070; cobaltochelatase CobS: BYI23_C010390, BYI23_E003530; cobaltochelatase CobT: BYI23_C010380, BYI23_E003520.

## Riboflavin biosynthesis, plants and bacteria, GTP => riboflavin/FMN/FAD (module M00125, partly present)
1) GTP => 2,5-Diamino-6-(5-phospho-D-ribosylamino)pyrimidin-4(3H)-one. GTP + 4 H2O <=> Formate + 2,5-Diamino-6-(5-phospho-D-ribosylamino)pyrimidin-4(3H)-one + 2 Orthophosphate (R00425, EC 3.5.4.25). Catalysed by GTP cyclohydrolase II: BYI23_B003210; 3,4-dihydroxy 2-butanone 4-phosphate synthase / GTP cyclohydrolase II: BYI23_A007090.
2) 2,5-Diamino-6-(5-phospho-D-ribosylamino)pyrimidin-4(3H)-one => 5-Amino-6-(5'-phosphoribosylamino)uracil. 2,5-Diamino-6-(5-phospho-D-ribosylamino)pyrimidin-4(3H)-one + H2O <=> 5-Amino-6-(5'-phosphoribosylamino)uracil + Ammonia (R03459, EC 3.5.4.26). Catalysed by diaminohydroxyphosphoribosylaminopyrimidine deaminase / 5-amino-6-(5-phosphoribosylamino)uracil reductase: BYI23_A007130.
3) 5-Amino-6-(5'-phosphoribosylamino)uracil => 5-Amino-6-(5'-phospho-D-ribitylamino)uracil. 5-Amino-6-(5'-phospho-D-ribitylamino)uracil + NADP+ <=> 5-Amino-6-(5'-phosphoribosylamino)uracil + NADPH + H+ (R03458, EC 1.1.1.193). Catalysed by diaminohydroxyphosphoribosylaminopyrimidine deaminase / 5-amino-6-(5-phosphoribosylamino)uracil reductase: BYI23_A007130.
4) 5-Amino-6-(5'-phospho-D-ribitylamino)uracil => 5-Amino-6-(1-D-ribitylamino)uracil. 5-Amino-6-(5'-phospho-D-ribitylamino)uracil + H2O <=> 5-Amino-6-(1-D-ribitylamino)uracil + Orthophosphate (R07280, EC 3.1.3.104). Catalysed by FMN hydrolase / 5-amino-6-(5-phospho-D-ribitylamino)uracil phosphatase: BYI23_C003930.
5) New starting compound: D-Ribulose 5-phosphate => L-3,4-Dihydroxybutan-2-one 4-phosphate. D-Ribulose 5-phosphate <=> L-3,4-Dihydroxybutan-2-one 4-phosphate + Formate (R07281, EC 4.1.99.12). Catalysed by 3,4-dihydroxy 2-butanone 4-phosphate synthase: BYI23_A004090; 3,4-dihydroxy 2-butanone 4-phosphate synthase / GTP cyclohydrolase II: BYI23_A007090.
6) 5-Amino-6-(1-D-ribitylamino)uracil + L-3,4-Dihydroxybutan-2-one 4-phosphate => 6,7-Dimethyl-8-(D-ribityl)lumazine. 5-Amino-6-(1-D-ribitylamino)uracil + L-3,4-Dihydroxybutan-2-one 4-phosphate <=> 6,7-Dimethyl-8-(D-ribityl)lumazine + 2 H2O + Orthophosphate (R04457, EC 2.5.1.78). Catalysed by 6,7-dimethyl-8-ribityllumazine synthase: BYI23_A007080.
7) 6,7-Dimethyl-8-(D-ribityl)lumazine => Riboflavin. 2 6,7-Dimethyl-8-(D-ribityl)lumazine <=> Riboflavin + 5-Amino-6-(1-D-ribitylamino)uracil (R00066, EC 2.5.1.9). Catalysed by riboflavin synthase: BYI23_A007120.
8) Riboflavin => FMN. ATP + Riboflavin <=> ADP + FMN (R00549, EC 2.7.1.26). Catalysed by riboflavin kinase / FMN adenylyltransferase: BYI23_A005440.
9) FMN => FAD. ATP + FMN <=> Diphosphate + FAD (R00161, EC 2.7.7.2). Catalysed by riboflavin kinase / FMN adenylyltransferase: BYI23_A005440.

## Pimeloyl-ACP biosynthesis, BioC-BioH pathway, malonyl-ACP => pimeloyl-ACP (module M00572, partly present)
1) Malonyl-[acyl-carrier protein] => Malonyl-[acp] methyl ester. S-Adenosyl-L-methionine + Malonyl-[acyl-carrier protein] <=> S-Adenosyl-L-homocysteine + Malonyl-[acp] methyl ester (R09543, EC 2.1.1.197). Catalysed by malonyl-CoA O-methyltransferase: BYI23_A002120.
2) Malonyl-[acp] methyl ester => 3-Ketoglutaryl-[acp] methyl ester. Malonyl-[acp] methyl ester + Malonyl-[acyl-carrier protein] <=> 3-Ketoglutaryl-[acp] methyl ester + CO2 + Acyl-carrier protein (R10115, EC 2.3.1.179, 2.3.1.41). Catalysed by 3-oxoacyl-[acyl-carrier-protein] synthase I: BYI23_D001680, BYI23_D004450; 3-oxoacyl-[acyl-carrier-protein] synthase II: BYI23_A019030.
3) 3-Ketoglutaryl-[acp] methyl ester => 3-Hydroxyglutaryl-[acp] methyl ester. 3-Ketoglutaryl-[acp] methyl ester + NADPH + H+ <=> 3-Hydroxyglutaryl-[acp] methyl ester + NADP+ (R10116, EC 1.1.1.100). Catalysed by 3-oxoacyl-[acyl-carrier protein] reductase: BYI23_A008390, BYI23_A016070, BYI23_A019050, BYI23_A020170, BYI23_B000210, BYI23_B004890, BYI23_B005890, BYI23_C002750, BYI23_C004680, BYI23_C007490, BYI23_C010110, BYI23_C012080, BYI23_D004540, BYI23_D005750, BYI23_D008610, BYI23_D008690, BYI23_D008770, BYI23_D012620.
4) 3-Hydroxyglutaryl-[acp] methyl ester => Enoylglutaryl-[acp] methyl ester. 3-Hydroxyglutaryl-[acp] methyl ester <=> Enoylglutaryl-[acp] methyl ester + H2O (R10117, EC 4.2.1.59). Catalysed by 3-hydroxyacyl-[acyl-carrier-protein] dehydratase: fabZ (BYI23_A010700).
5) Enoylglutaryl-[acp] methyl ester => Glutaryl-[acp] methyl ester. Enoylglutaryl-[acp] methyl ester + NADPH + H+ <=> Glutaryl-[acp] methyl ester + NADP+ (R10118, EC 1.3.1.10). Catalysed by enoyl-[acyl-carrier protein] reductase I: BYI23_A017160, BYI23_D002740.
6) Glutaryl-[acp] methyl ester => 3-Ketopimeloyl-[acp] methyl ester. Glutaryl-[acp] methyl ester + Malonyl-[acyl-carrier protein] <=> 3-Ketopimeloyl-[acp] methyl ester + CO2 + Acyl-carrier protein (R10119, EC 2.3.1.179, 2.3.1.41). Catalysed by 3-oxoacyl-[acyl-carrier-protein] synthase I: BYI23_D001680, BYI23_D004450; 3-oxoacyl-[acyl-carrier-protein] synthase II: BYI23_A019030.
7) 3-Ketopimeloyl-[acp] methyl ester => 3-Hydroxypimeloyl-[acp] methyl ester. 3-Ketopimeloyl-[acp] methyl ester + NADPH + H+ <=> 3-Hydroxypimeloyl-[acp] methyl ester + NADP+ (R10120, EC 1.1.1.100). Catalysed by 3-oxoacyl-[acyl-carrier protein] reductase: BYI23_A008390, BYI23_A016070, BYI23_A019050, BYI23_A020170, BYI23_B000210, BYI23_B004890, BYI23_B005890, BYI23_C002750, BYI23_C004680, BYI23_C007490, BYI23_C010110, BYI23_C012080, BYI23_D004540, BYI23_D005750, BYI23_D008610, BYI23_D008690, BYI23_D008770, BYI23_D012620.
8) 3-Hydroxypimeloyl-[acp] methyl ester => Enoylpimeloyl-[acp] methyl ester. 3-Hydroxypimeloyl-[acp] methyl ester <=> Enoylpimeloyl-[acp] methyl ester + H2O (R10121, EC 4.2.1.59). Catalysed by 3-hydroxyacyl-[acyl-carrier-protein] dehydratase: fabZ.
9) Enoylpimeloyl-[acp] methyl ester => Pimeloyl-[acyl-carrier protein] methyl ester. Enoylpimeloyl-[acp] methyl ester + NADPH + H+ <=> Pimeloyl-[acyl-carrier protein] methyl ester + NADP+ (R10122, EC 1.3.1.10). Catalysed by enoyl-[acyl-carrier protein] reductase I: BYI23_A017160, BYI23_D002740.
10) Pimeloyl-[acyl-carrier protein] methyl ester => Pimeloyl-[acyl-carrier protein]. Reaction R09725. No gene is listed for this step.

## De novo pyrimidine biosynthesis, glutamine (+ PRPP) => UMP (module M00051, partly present)
1) L-Glutamine => Carbamoyl phosphate. 2 ATP + L-Glutamine + HCO3- + H2O <=> 2 ADP + Orthophosphate + L-Glutamate + Carbamoyl phosphate (R00575, EC 6.3.5.5). Catalysed by carbamoyl-phosphate synthase large subunit: BYI23_A018660; carbamoyl-phosphate synthase small subunit: BYI23_A018670.
2) Carbamoyl phosphate => N-Carbamoyl-L-aspartate. Carbamoyl phosphate + L-Aspartate <=> Orthophosphate + N-Carbamoyl-L-aspartate (R01397, EC 2.1.3.2). Catalysed by aspartate carbamoyltransferase catalytic subunit: BYI23_A020920, BYI23_B008930.
3) N-Carbamoyl-L-aspartate => (S)-Dihydroorotate. (S)-Dihydroorotate + H2O <=> N-Carbamoyl-L-aspartate (R01993, EC 3.5.2.3). Catalysed by dihydroorotase: BYI23_A003240, BYI23_A020910, BYI23_C001510, BYI23_C001780.
4) (S)-Dihydroorotate => Orotate. (S)-Dihydroorotate + Quinone <=> Orotate + Hydroquinone (R01868, EC 1.3.5.2). Catalysed by dihydroorotate dehydrogenase: BYI23_A015890. Alternatively: (S)-Dihydroorotate + NAD+ <=> Orotate + H+ + NADH (R01869, EC 1.3.1.14). Catalysed by dihydroorotate dehydrogenase electron transfer subunit: BYI23_C001810, BYI23_D012320; dihydroorotate dehydrogenase (NAD+) catalytic subunit: BYI23_C001800, BYI23_D012310.
5) Orotate + 5-Phospho-alpha-D-ribose 1-diphosphate => Orotidine 5'-phosphate. Orotidine 5'-phosphate + Diphosphate <=> Orotate + 5-Phospho-alpha-D-ribose 1-diphosphate (R01870, EC 2.4.2.10). Catalysed by orotate phosphoribosyltransferase: BYI23_A024790, BYI23_C001760.
6) Orotidine 5'-phosphate => UMP. Orotidine 5'-phosphate <=> UMP + CO2 (R00965, EC 4.1.1.23). Catalysed by orotidine-5'-phosphate decarboxylase: BYI23_A022220.

## NAD biosynthesis, tryptophan => quinolinate => NAD (module M00912, partly present)
1) L-Tryptophan => L-Formylkynurenine. L-Tryptophan + Oxygen <=> L-Formylkynurenine (R00678, EC 1.13.11.11). Catalysed by tryptophan 2,3-dioxygenase: BYI23_A021590.
2) L-Formylkynurenine => L-Kynurenine. L-Formylkynurenine + H2O <=> Formate + L-Kynurenine (R01959, EC 3.5.1.9). Catalysed by arylformamidase: BYI23_A021570.
3) L-Kynurenine => 3-Hydroxy-L-kynurenine. Reaction R01960. No gene is listed for this step.
4) 3-Hydroxy-L-kynurenine => 3-Hydroxyanthranilate. 3-Hydroxy-L-kynurenine + H2O <=> 3-Hydroxyanthranilate + L-Alanine (R02668, EC 3.7.1.3). Catalysed by kynureninase: BYI23_A021580.
5) 3-Hydroxyanthranilate => 2-Amino-3-carboxymuconate semialdehyde. Reaction R02665. No gene is listed for this step.
6) 2-Amino-3-carboxymuconate semialdehyde => Quinolinate. Quinolinate + H2O <=> 2-Amino-3-carboxymuconate semialdehyde (R04293). Non-enzymatic.
7) Quinolinate => Nicotinate D-ribonucleotide. Reaction R03348 (BYI23_A005500), as in step 3 of module M00115.
8) Nicotinate D-ribonucleotide => Deamino-NAD+. Reaction R03005 (BYI23_A008340), as in step 4 of module M00115.
9) Deamino-NAD+ => NAD+. Reaction R00189 (BYI23_B003570, BYI23_D013710), as in step 5 of module M00115. Alternatively: Reaction R00257 (BYI23_A020120), as in step 5 of module M00115.

## Thiamine biosynthesis, prokaryotes, AIR (+ DXP/glycine) => TMP/TPP (module M00895, partly present)
1) Sulfur-carrier protein => Adenylyl-[sulfur-carrier protein]. Reaction R07459. No gene is listed for this step.
2) Adenylyl-[sulfur-carrier protein] => Thiocarboxy-[sulfur-carrier protein]. Reaction R07461. No gene is listed for this step.
3) New starting compound: Glycine => Iminoglycine. Glycine + Oxygen <=> Iminoglycine + Hydrogen peroxide (R07463, EC 1.4.3.19). Catalysed by glycine oxidase: BYI23_A023870.
4) 1-Deoxy-D-xylulose 5-phosphate + Iminoglycine + Thiocarboxy-[sulfur-carrier protein] => 2-[(2R,5Z)-2-Carboxy-4-methylthiazol-5(2H)-ylidene]ethyl phosphate. 1-Deoxy-D-xylulose 5-phosphate + Iminoglycine + Thiocarboxy-[sulfur-carrier protein] <=> 2-[(2R,5Z)-2-Carboxy-4-methylthiazol-5(2H)-ylidene]ethyl phosphate + Sulfur-carrier protein + 2 H2O (R10247, EC 2.8.1.10). Catalysed by thiazole synthase: BYI23_A023850.
5) 2-[(2R,5Z)-2-Carboxy-4-methylthiazol-5(2H)-ylidene]ethyl phosphate => 2-(2-Carboxy-4-methylthiazol-5-yl)ethyl phosphate. Reaction R09977. No gene is listed for this step.
6) New starting compound: Aminoimidazole ribotide => 4-Amino-2-methyl-5-(phosphooxymethyl)pyrimidine. Aminoimidazole ribotide + S-Adenosyl-L-methionine <=> 4-Amino-2-methyl-5-(phosphooxymethyl)pyrimidine + 5'-Deoxyadenosine + L-Methionine + Formate + CO (R03472, EC 4.1.99.17). Catalysed by phosphomethylpyrimidine synthase: thiC (BYI23_A008620).
7) 4-Amino-2-methyl-5-(phosphooxymethyl)pyrimidine => 4-Amino-5-hydroxymethyl-2-methylpyrimidine diphosphate. ATP + 4-Amino-2-methyl-5-(phosphooxymethyl)pyrimidine <=> ADP + 4-Amino-5-hydroxymethyl-2-methylpyrimidine diphosphate (R04509, EC 2.7.4.7). Catalysed by hydroxymethylpyrimidine/phosphomethylpyrimidine kinase: BYI23_A010350, BYI23_A020990.
8) 4-Amino-5-hydroxymethyl-2-methylpyrimidine diphosphate + 2-(2-Carboxy-4-methylthiazol-5-yl)ethyl phosphate => Thiamin monophosphate. 4-Amino-5-hydroxymethyl-2-methylpyrimidine diphosphate + 2-(2-Carboxy-4-methylthiazol-5-yl)ethyl phosphate <=> Thiamin monophosphate + Diphosphate + CO2 (R10712, EC 2.5.1.3). Catalysed by thiamine-phosphate pyrophosphorylase: thiE (BYI23_A010360), thiE (BYI23_A023840).
9) Thiamin monophosphate => Thiamin diphosphate. ATP + Thiamin monophosphate <=> ADP + Thiamin diphosphate (R00617, EC 2.7.4.16). Catalysed by thiamine-monophosphate kinase: BYI23_A022180.

## Pyridoxal phosphate biosynthesis, erythrose-4P => pyridoxal-P (module M00124, partly present)
1) D-Erythrose 4-phosphate <=> 4-Phospho-D-erythronate. Reaction R01825. No gene is listed for this step.
2) 4-Phospho-D-erythronate <=> 2-Oxo-3-hydroxy-4-phosphobutanoate. Reaction R04210. No gene is listed for this step.
3) 2-Oxo-3-hydroxy-4-phosphobutanoate <=> O-Phospho-4-hydroxy-L-threonine. O-Phospho-4-hydroxy-L-threonine + 2-Oxoglutarate <=> 2-Oxo-3-hydroxy-4-phosphobutanoate + L-Glutamate (R05085, EC 2.6.1.52). Catalysed by phosphoserine aminotransferase: BYI23_A019910.
4) O-Phospho-4-hydroxy-L-threonine => 2-Amino-3-oxo-4-phosphonooxybutyrate. O-Phospho-4-hydroxy-L-threonine + NAD+ <=> 2-Amino-3-oxo-4-phosphonooxybutyrate + NADH + H+ (R05681, EC 1.1.1.262). Catalysed by 4-hydroxythreonine-4-phosphate dehydrogenase: BYI23_A021850.
5) 2-Amino-3-oxo-4-phosphonooxybutyrate => 3-Amino-2-oxopropyl phosphate. 2-Amino-3-oxo-4-phosphonooxybutyrate <=> 3-Amino-2-oxopropyl phosphate + CO2 (R07406, EC 1.1.1.262). Catalysed by 4-hydroxythreonine-4-phosphate dehydrogenase: BYI23_A021850.
6) 3-Amino-2-oxopropyl phosphate => Pyridoxine phosphate. 3-Amino-2-oxopropyl phosphate + 1-Deoxy-D-xylulose 5-phosphate <=> Pyridoxine phosphate + Orthophosphate + 2 H2O (R05838, EC 2.6.99.2). Catalysed by pyridoxine 5-phosphate synthase: pdxJ (BYI23_A018910).
7) Pyridoxine phosphate => Pyridoxal phosphate. Pyridoxine phosphate + Oxygen <=> Hydrogen peroxide + Pyridoxal phosphate (R00278, EC 1.4.3.5). Catalysed by pyridoxamine 5'-phosphate oxidase: BYI23_A021510.

## Ascorbate biosynthesis, animals, glucose-1P => ascorbate (module M00129, partly present)
1) D-Glucose 1-phosphate => UDP-glucose. UTP + D-Glucose 1-phosphate <=> Diphosphate + UDP-glucose (R00289, EC 2.7.7.9). Catalysed by UTP--glucose-1-phosphate uridylyltransferase: BYI23_A018140.
2) UDP-glucose => UDP-glucuronate. UDP-glucose + H2O + 2 NAD+ <=> UDP-glucuronate + 2 NADH + 2 H+ (R00286, EC 1.1.1.22). Catalysed by UDPglucose 6-dehydrogenase: BYI23_A019820.
3) UDP-glucuronate => beta-D-Glucuronoside. Reaction R01383. No gene is listed for this step.
4) beta-D-Glucuronoside => D-Glucuronate. Reaction R01478. No gene is listed for this step.
5) D-Glucuronate => L-Gulonate. L-Gulonate + NADP+ <=> D-Glucuronate + NADPH + H+ (R01481, EC 1.1.1.2). Catalysed by alcohol dehydrogenase (NADP+): BYI23_C006170.
6) L-Gulonate => L-Gulono-1,4-lactone. L-Gulono-1,4-lactone + H2O <=> L-Gulonate (R02933, EC 3.1.1.17). Catalysed by gluconolactonase: BYI23_B002640, BYI23_C003800, BYI23_C005760, BYI23_C005950, BYI23_C012410, BYI23_D003050.
7) L-Gulono-1,4-lactone => Ascorbate. Reaction R03184 then R00647 or R10053. No gene is listed for this step.

## Methanofuran biosynthesis (module M00935, partly present)
1) D-Glyceraldehyde 3-phosphate => (5-Formylfuran-3-yl)methyl phosphate. (5-Formylfuran-3-yl)methyl phosphate + Orthophosphate + 2 H2O <=> 2 D-Glyceraldehyde 3-phosphate (R10935, EC 4.2.3.153). Catalysed by (5-formylfuran-3-yl)methyl phosphate synthase: BYI23_B014280.
2) (5-Formylfuran-3-yl)methyl phosphate => [5-(Aminomethyl)furan-3-yl]methyl phosphate. Reaction R11038. No gene is listed for this step.
3) [5-(Aminomethyl)furan-3-yl]methyl phosphate => [5-(Aminomethyl)furan-3-yl]methyl diphosphate. [5-(Aminomethyl)furan-3-yl]methyl phosphate + ATP <=> [5-(Aminomethyl)furan-3-yl]methyl diphosphate + ADP (R11039, EC 2.7.4.31). Catalysed by 5-(aminomethyl)-3-furanmethanol phosphate kinase: BYI23_B014270.
4) New starting compound: L-Tyrosine => Tyramine. Reaction R00736. No gene is listed for this step.
5) Tyramine => gamma-Glutamyltyramine. ATP + Tyramine + L-Glutamate <=> ADP + Orthophosphate + gamma-Glutamyltyramine (R10902, EC 6.3.4.24). Catalysed by tyramine---L-glutamate ligase: BYI23_B014250.
6) [5-(Aminomethyl)furan-3-yl]methyl diphosphate + gamma-Glutamyltyramine => (4-{4-[2-(gamma-L-Glutamylamino)ethyl]phenoxymethyl}furan-2-yl)methanamine. [5-(Aminomethyl)furan-3-yl]methyl diphosphate + gamma-Glutamyltyramine <=> (4-{4-[2-(gamma-L-Glutamylamino)ethyl]phenoxymethyl}furan-2-yl)methanamine + Diphosphate (R11040, EC 2.5.1.131). Catalysed by (4-(4-[2-(gamma-L-glutamylamino)ethyl]phenoxymethyl)furan-2-yl)methanamine synthase: BYI23_B014260.

## C1-unit interconversion, prokaryotes (module M00140, partly present)
1) Tetrahydrofolate => 5,10-Methylenetetrahydrofolate. 5,10-Methylenetetrahydrofolate + Glycine + H2O <=> Tetrahydrofolate + L-Serine (R00945, EC 2.1.2.1). Catalysed by glycine hydroxymethyltransferase: BYI23_A021710, BYI23_C011530, BYI23_D006640.
2) 5,10-Methylenetetrahydrofolate <=> 5,10-Methenyltetrahydrofolate. 5,10-Methylenetetrahydrofolate + NADP+ <=> 5,10-Methenyltetrahydrofolate + NADPH (R01220, EC 1.5.1.5). Catalysed by methylenetetrahydrofolate dehydrogenase (NADP+) / methenyltetrahydrofolate cyclohydrolase: folD (BYI23_A008990).
3) 5,10-Methenyltetrahydrofolate <=> 10-Formyltetrahydrofolate. 5,10-Methenyltetrahydrofolate + H2O <=> 10-Formyltetrahydrofolate + H+ (R01655, EC 3.5.4.9). Catalysed by methylenetetrahydrofolate dehydrogenase (NADP+) / methenyltetrahydrofolate cyclohydrolase: folD.
4) 10-Formyltetrahydrofolate => Tetrahydrofolate. Reaction R00943. No gene is listed for this step.

## Further reactions
Demethylmenaquinol => Menaquinol. Demethylmenaquinol + S-Adenosyl-L-methionine <=> Menaquinol + S-Adenosyl-L-homocysteine (R09736, EC 2.1.1.163). Catalysed by demethylmenaquinone methyltransferase / 2-methoxy-6-polyprenyl-1,4-benzoquinol methylase: BYI23_A002960, BYI23_D004420.
Coproporphyrin III => Fe-coproporphyrin III. Fe-coproporphyrin III + 2 H+ <=> Coproporphyrin III + Fe2+ (R11329, EC 4.99.1.9). Catalysed by protoporphyrin/coproporphyrin ferrochelatase: BYI23_A003820.
3-Aminopropanal => beta-Alanine. 3-Aminopropanal + NAD+ + H2O <=> beta-Alanine + NADH + H+ (R00904, EC 1.2.1.3). Catalysed by aldehyde dehydrogenase (NAD+): BYI23_A020160, badh (BYI23_B006120), BYI23_B010500, BYI23_C009260, BYI23_C009740, BYI23_C010710, BYI23_C012180, BYI23_C012780, BYI23_D005810, BYI23_E003810.
8-Amino-7-(carboxyamino)nonanoate => Dethiobiotin. 8-Amino-7-(carboxyamino)nonanoate + ATP <=> Dethiobiotin + ADP + Orthophosphate (R12934, EC 6.3.3.3). Catalysed by dethiobiotin synthetase: BYI23_A000790.
Chorismate => 4-Amino-4-deoxychorismate. Chorismate + L-Glutamine <=> 4-Amino-4-deoxychorismate + L-Glutamate (R01716, EC 2.6.1.85). Catalysed by para-aminobenzoate synthetase / 4-amino-4-deoxychorismate lyase: BYI23_A003870.
4-Amino-4-deoxychorismate => 4-Aminobenzoate. 4-Amino-4-deoxychorismate <=> 4-Aminobenzoate + Pyruvate (R05553, EC 4.1.3.38). Catalysed by para-aminobenzoate synthetase / 4-amino-4-deoxychorismate lyase: BYI23_A003870.
Phylloquinone => Phylloquinol. Phylloquinone + NADH + H+ <=> Phylloquinol + NAD+ (R03816, EC 1.6.5.2). Catalysed by NAD(P)H dehydrogenase (quinone): BYI23_C001170, BYI23_C001310, BYI23_D009000; NAD(P)H dehydrogenase (quinone): BYI23_A009810, BYI23_A024820; NAD(P)H dehydrogenase (quinone): nmrA (BYI23_C006310).
Heme => Heme O. Heme + H2O + trans,trans-Farnesyl diphosphate <=> Heme O + Diphosphate (R07411, EC 2.5.1.141). Catalysed by heme o synthase: BYI23_A002240.
Heme O => Heme A. Heme O + H2O + 2 Acceptor <=> Heme A + 2 Reduced acceptor (R07412, EC 1.17.99.9). Catalysed by heme a synthase: BYI23_A002230.
GTP => 7,8-Dihydroneopterin 3'-triphosphate. GTP + H2O <=> 7,8-Dihydroneopterin 3'-triphosphate + Formate (R00424, EC 3.5.4.16). Catalysed by GTP cyclohydrolase IA: BYI23_B002720; GTP cyclohydrolase IB: BYI23_B011140.
7,8-Dihydroneopterin 3'-triphosphate => 6-Pyruvoyltetrahydropterin. 7,8-Dihydroneopterin 3'-triphosphate <=> 6-Pyruvoyltetrahydropterin + Triphosphate (R04286, EC 4.2.3.12). Catalysed by 6-pyruvoyltetrahydropterin/6-carboxytetrahydropterin synthase: BYI23_A000310.
4-Methyl-5-(2-phosphooxyethyl)thiazole + 4-Amino-5-hydroxymethyl-2-methylpyrimidine diphosphate => Thiamin monophosphate. 4-Amino-5-hydroxymethyl-2-methylpyrimidine diphosphate + 4-Methyl-5-(2-phosphooxyethyl)thiazole <=> Diphosphate + Thiamin monophosphate (R03223, EC 2.5.1.3). Catalysed by thiamine-phosphate pyrophosphorylase: thiE.
Menaquinone => Menaquinol. Menaquinone + H+ + NADH <=> Menaquinol + NAD+ (R02964, EC 1.6.5.2). Catalysed by NAD(P)H dehydrogenase (quinone): BYI23_C001170, BYI23_C001310, BYI23_D009000; NAD(P)H dehydrogenase (quinone): BYI23_A009810, BYI23_A024820; NAD(P)H dehydrogenase (quinone): nmrA.
NAD+ => NADP+. ATP + NAD+ <=> ADP + NADP+ (R00104, EC 2.7.1.23). Catalysed by NAD+ kinase: BYI23_A003800.
6-Hydroxymethyl-7,8-dihydropterin diphosphate => N-[(7,8-Dihydropterin-6-yl)methyl]-4-(beta-D-ribofuranosyl)aniline 5'-phosphate. 6-Hydroxymethyl-7,8-dihydropterin diphosphate + 4-(beta-D-Ribofuranosyl)aniline 5'-phosphate <=> N-[(7,8-Dihydropterin-6-yl)methyl]-4-(beta-D-ribofuranosyl)aniline 5'-phosphate + Diphosphate (R10339, EC 2.5.1.105). Catalysed by 7,8-dihydropterin-6-yl-methyl-4-(beta-D-ribofuranosyl)aminobenzene 5'-phosphate synthase: BYI23_C009590.
Dihydrofolate <=> Folate. Dihydrofolate + NAD+ <=> Folate + NADH + H+ (R02235, EC 1.5.1.3). Catalysed by dihydrofolate reductase: BYI23_A019500.
Folate => Tetrahydrofolate. Tetrahydrofolate + 2 NAD+ <=> Folate + 2 NADH + 2 H+ (R00937, EC 1.5.1.3). Catalysed by dihydrofolate reductase: BYI23_A019500.
Tetrahydrofolate <=> THF-L-glutamate. ATP + Tetrahydrofolate + L-Glutamate <=> ADP + Orthophosphate + THF-L-glutamate (R00942, EC 6.3.2.17). Catalysed by dihydrofolate synthase / folylpolyglutamate synthase: folC.
Folate => Tetrahydrofolate. Tetrahydrofolate + 2 NADP+ <=> Folate + 2 NADPH + 2 H+ (R00940, EC 1.5.1.3). Catalysed by dihydrofolate reductase: BYI23_A019500.
Dihydrofolate <=> Folate. Dihydrofolate + NADP+ <=> Folate + NADPH + H+ (R02236, EC 1.5.1.3). Catalysed by dihydrofolate reductase: BYI23_A019500.
4-Amino-5-hydroxymethyl-2-methylpyrimidine => 4-Amino-2-methyl-5-(phosphooxymethyl)pyrimidine. ATP + 4-Amino-5-hydroxymethyl-2-methylpyrimidine <=> ADP + 4-Amino-2-methyl-5-(phosphooxymethyl)pyrimidine (R03471, EC 2.7.1.49). Catalysed by hydroxymethylpyrimidine/phosphomethylpyrimidine kinase: BYI23_A010350, BYI23_A020990.
5-(2-Hydroxyethyl)-4-methylthiazole => 4-Methyl-5-(2-phosphooxyethyl)thiazole. ATP + 5-(2-Hydroxyethyl)-4-methylthiazole <=> ADP + 4-Methyl-5-(2-phosphooxyethyl)thiazole (R04448, EC 2.7.1.50). Catalysed by hydroxyethylthiazole kinase: BYI23_A010370.
Enzyme N6-(dihydrolipoyl)lysine <=> Enzyme N6-(lipoyl)lysine. Enzyme N6-(dihydrolipoyl)lysine + NAD+ <=> Enzyme N6-(lipoyl)lysine + NADH + H+ (R07618, EC 1.8.1.4). Catalysed by dihydrolipoyl dehydrogenase: BYI23_A009060, BYI23_A016170, BYI23_B007170, BYI23_B014740, BYI23_D010890.
Pyridoxal <=> Pyridoxal phosphate. ATP + Pyridoxal <=> ADP + Pyridoxal phosphate (R00174, EC 2.7.1.35). Catalysed by pyridoxine kinase: BYI23_B007130.
L-Methionine => S-Adenosyl-L-methionine. Orthophosphate + Diphosphate + S-Adenosyl-L-methionine <=> ATP + L-Methionine + H2O (R00177, EC 2.5.1.6). Catalysed by S-adenosylmethionine synthetase: BYI23_A027190.
Nicotinamide => Nicotinate. Nicotinamide + H2O <=> Nicotinate + Ammonia (R01268, EC 3.5.1.19). Catalysed by nicotinamidase/pyrazinamidase: BYI23_A012370.
Nicotinate => Nicotinate D-ribonucleotide. Nicotinate D-ribonucleotide + Diphosphate + ADP + Orthophosphate <=> Nicotinate + 5-Phospho-alpha-D-ribose 1-diphosphate + ATP + H2O + H+ (R01724, EC 6.3.4.21). Catalysed by nicotinate phosphoribosyltransferase: BYI23_A019270.
Cob(I)alamin => Cobamide coenzyme. ATP + Cob(I)alamin <=> Triphosphate + Cobamide coenzyme (R01492, EC 2.5.1.17). Catalysed by cob(I)alamin adenosyltransferase: BYI23_B004040.
Pyridoxine <=> Pyridoxine phosphate. ATP + Pyridoxine <=> ADP + Pyridoxine phosphate (R01909, EC 2.7.1.35). Catalysed by pyridoxine kinase: BYI23_B007130.
3-(4-Hydroxyphenyl)pyruvate => Homogentisate. 3-(4-Hydroxyphenyl)pyruvate + Oxygen <=> Homogentisate + CO2 (R02521, EC 1.13.11.27). Catalysed by 4-hydroxyphenylpyruvate dioxygenase: BYI23_A024750, BYI23_B005450.
5,6,7,8-Tetrahydromethanopterin => Tetrahydrosarcinapterin. ATP + 5,6,7,8-Tetrahydromethanopterin + L-Glutamate <=> ADP + Orthophosphate + Tetrahydrosarcinapterin (R09594, EC 6.3.2.33). Catalysed by tetrahydromethanopterin:alpha-L-glutamate ligase: rimK (BYI23_B014450).
L-Cysteine => [Enzyme]-S-sulfanylcysteine. [Enzyme]-cysteine + L-Cysteine <=> [Enzyme]-S-sulfanylcysteine + L-Alanine (R07460, EC 2.8.1.7). Catalysed by cysteine desulfurase: iscS (BYI23_A016560), BYI23_C002880.
7,8-Dihydromethanopterin => 5,6,7,8-Tetrahydromethanopterin. 5,6,7,8-Tetrahydromethanopterin + Acceptor <=> 7,8-Dihydromethanopterin + Reduced acceptor (R10802, EC 1.5.99.15). Catalysed by dihydromethanopterin reductase (acceptor): BYI23_B014400.
7,8-Dihydrobiopterin => Tetrahydrobiopterin. Tetrahydrobiopterin + NADP+ <=> 7,8-Dihydrobiopterin + NADPH + H+ (R11765, EC 1.5.1.3). Catalysed by dihydrofolate reductase: BYI23_A019500.
THF-polyglutamate <=> THF-polyglutamate. ATP + THF-polyglutamate(n) + L-Glutamate <=> ADP + Orthophosphate + THF-polyglutamate(n+1) (R04241, EC 6.3.2.17). Catalysed by dihydrofolate synthase / folylpolyglutamate synthase: folC.

## Modules complete in this genome
Tetrahydrofolate biosynthesis, GTP => THF (M00126)
Adenine ribonucleotide biosynthesis, IMP => ADP,ATP (M00049)
Pyrimidine ribonucleotide biosynthesis, UMP => UDP/UTP,CDP/CTP (M00052)
NAD biosynthesis, aspartate => quinolinate => NAD (M00115)
Ubiquinone biosynthesis, prokaryotes, chorismate (+ polyprenyl-PP) => ubiquinol (M00117)
Glutathione biosynthesis, glutamate => glutathione (M00118)
Pantothenate biosynthesis, valine/L-aspartate => pantothenate (M00119)
Coenzyme A biosynthesis, pantothenate => CoA (M00120)
Heme biosynthesis, plants and bacteria, glutamate => heme (M00121)
Cobalamin biosynthesis, cobyrinate a,c-diamide => cobalamin (M00122)
Biotin biosynthesis, pimeloyl-ACP/CoA => biotin (M00123)
Lipoic acid biosynthesis, plants and bacteria, octanoyl-ACP => dihydrolipoyl-E2/H (M00881)
Molybdenum cofactor biosynthesis, GTP => molybdenum cofactor (M00880)
